One subsystem of AGORA2 Lachnospiraceae bacterium sp 5 1 63FAA, a genome-scale metabolic model of Lachnospiraceae bacterium sp 5 1 63FAA, version 2.01: 3 reactions and 5 genes.
Reactions are grouped by the subsystem they have in other AGORA2 strains.

1. AMP,sulfite:(FAD) oxidoreductase, EC 1.8.99.2
   AMP + FAD + 2 H+ + Sulfite <-> 5-adenylyl sulfate(2-) + FADH2  (cytoplasm)
   Genes: 658089.3.peg.715 and 658089.3.peg.716

2. Sulfate adenyltransferase, EC 2.7.7.4
   ATP + GTP + H2O + sulfate -> 5-adenylyl sulfate(2-) + GDP + phosphate + Diphosphate  (cytoplasm)
   Genes: 658089.3.peg.713 and 658089.3.peg.714

3. Thioredoxin reductase (EC 1.8.1.9)
   H+ + NADPH + Oxidized thioredoxin <-> NADP+ + Reduced thioredoxin  (cytoplasm)
   Genes: 658089.3.peg.365

Genes: 658089.3.peg.715, 658089.3.peg.716, 658089.3.peg.713, 658089.3.peg.714, 658089.3.peg.365

Subsystem: Sulfur metabolism